Terpenoid backbone biosynthesis in Melissococcus plutonius (strain ATCC 35311 / CIP 104052 / LMG 20360 / NCIMB 702443)
Subsystem of Path2Models BMID000000141082, a genome-scale metabolic model of Melissococcus plutonius (strain ATCC 35311 / CIP 104052 / LMG 20360 / NCIMB 702443). It holds 19 reactions and 16 genes.
The model assigns no subsystems; reactions are grouped by the KEGG pathway of their KEGG reaction, so a group may be only a fragment of its pathway. Arrows are two-way because the pipeline did not curate directions.

- H(+) + CoA + (3S)-3-hydroxy-3-methylglutaryl-CoA(5-) ⇌ acetoacetyl-CoA(4-) + H2O + acetyl-CoA(4-) in the intracellular. acetyl-CoA:acetoacetyl-CoA C-acetyltransferase (thioester-hydrolysing, carboxymethyl-forming) (EC 2.3.3.10, 4.1.3.5), encoded by MPTP_1923.
- Dimethylallyl diphosphate ⇌ Isopentenyl diphosphate in the intracellular. Isopentenyl-diphosphate delta3-delta2-isomerase (EC 5.3.3.2), encoded by MPTP_0697 or MetaCyc_GH20_697_MONOMER.
- H(+) + CO(2) + ADP + Isopentenyl diphosphate + phosphate ⇌ ATP + (R)-Mevalonate-5-diphosphate in the intracellular. ATP:(R)-5-diphosphomevalonate carboxy-lyase (adding ATP; isopentenyl-diphosphate-forming) (EC 4.1.1.33), encoded by MPTP_0700 or MetaCyc_GH20_700_MONOMER.
- (R)-Mevalonate-5-diphosphate + ADP ⇌ H(+) + ATP + (R)-5-phosphonatomevalonate(3-) in the intracellular. ATP:(R)-5-phosphomevalonate phosphotransferase (EC 2.7.4.2), encoded by MPTP_0699 or MetaCyc_GH20_699_MONOMER.
- H(+) + (R)-5-phosphonatomevalonate(3-) + ADP ⇌ ATP + (R)-mevalonate in the intracellular. ATP:(R)-mevalonate 5-phosphotransferase (EC 2.7.1.36), encoded by MPTP_0701 or MetaCyc_GH20_701_MONOMER.
- 2 H(+) + (3S)-3-hydroxy-3-methylglutaryl-CoA(5-) + 2 NADPH ⇌ CoA + (R)-mevalonate + 2 NADP(+) in the intracellular. (R)-Mevalonate:NADP+ oxidoreductase (CoA acylating) (EC 1.1.1.34), encoded by MetaCyc_GH20_1924_MONOMER.
- 2 H(+) + 2 NADH(2-) + (3S)-3-hydroxy-3-methylglutaryl-CoA(5-) ⇌ CoA + (R)-mevalonate + 2 NAD(+) in the intracellular. (R)-Mevalonate:NAD+ oxidoreductase (CoA-acetylating) (EC 1.1.1.88), encoded by MetaCyc_GH20_1924_MONOMER.
- H2O + NADP(+) + Isopentenyl diphosphate ⇌ H(+) + NADPH + 1-hydroxy-2-methyl-2-(E)-butenyl 4-diphosphate in the intracellular. isopentenyl-diphosphate:NAD(P)+ oxidoreductase (EC 1.17.1.2), no gene assigned.
- Dimethylallyl diphosphate + H2O + NADP(+) ⇌ H(+) + NADPH + 1-hydroxy-2-methyl-2-(E)-butenyl 4-diphosphate in the intracellular. dimethyallyl diphosphate:NADP+ oxidoreductase (EC 1.17.1.2), no gene assigned.
- H(+) + 2-C-methyl-D-erythritol 2,4-cyclic diphosphate(2-) + 2 reduced ferredoxin ⇌ 2 oxidized ferredoxin + H2O + 1-hydroxy-2-methyl-2-(E)-butenyl 4-diphosphate in the intracellular. (E)-4-hydroxy-3-methylbut-2-en-1-yl-diphosphate:oxidized ferredoxin oxidoreductase (hydrating) (EC 1.17.7.1), no gene assigned.
- H(+) + NADPH + 1-deoxy-D-xylulose 5-phosphate(2-) ⇌ 2-C-methyl-D-erythritol 4-phosphate(2-) + NADP(+) in the intracellular. 1-Deoxy-D-xylulose-5-phosphate isomeroreductase (EC 1.1.1.267), no gene assigned.
- H(+) + diphosphate(3-) + 4-CDP-2-C-methyl-D-erythritol(2-) ⇌ H(+) + 2-C-methyl-D-erythritol 4-phosphate(2-) + CTP(3-) in the intracellular. CTP: 2-C-Methyl-D-erythritol 4-phosphate cytidylyltransferase (EC 2.7.7.60), encoded by MPTP_0820 or MetaCyc_GH20_820_MONOMER.
- Dimethylallyl diphosphate + Isopentenyl diphosphate ⇌ Geranyl diphosphate + diphosphate(3-) in the intracellular. GPPSYN-RXN (EC 2.5.1.1, 2.5.1.10, 2.5.1.29), encoded by MPTP_0759 or MetaCyc_GH20_759_MONOMER.
- Geranyl diphosphate + Isopentenyl diphosphate ⇌ diphosphate(3-) + Farnesyl diphosphate in the intracellular. Geranyl-diphosphate:isopentenyl-diphosphate geranyltrans-transferase (EC 2.5.1.1, 2.5.1.10, 2.5.1.29), encoded by MPTP_0759 or MetaCyc_GH20_759_MONOMER.
- Farnesyl diphosphate + 8 Isopentenyl diphosphate ⇌ 8 diphosphate(3-) + Undecaprenyl diphosphate in the intracellular. (2E,6E)-farnesyl-diphosphate:isopentenyl-diphosphate cistransferase (adding 8 isopentenyl units) (EC 2.5.1.31), encoded by MPTP_1217 or MetaCyc_GH20_1217_MONOMER.
- Farnesyl diphosphate + Isopentenyl diphosphate ⇌ diphosphate(3-) + Geranylgeranyl diphosphate in the intracellular. trans,trans-Farnesyl-diphosphate:isopentenyl-diphosphate farnesyltranstransferase (EC 2.5.1.29), encoded by MPTP_0759.
- H(+) + 4-CDP-2-C-methyl-D-erythritol 2-phosphate + ADP ⇌ 4-CDP-2-C-methyl-D-erythritol(2-) + ATP in the intracellular. ATP:4-(Cytidine 5'-diphospho)-2-C-methyl-D-erythritol 2-phosphotransferase (EC 2.7.1.148), no gene assigned.
- 4-CDP-2-C-methyl-D-erythritol 2-phosphate ⇌ 2-C-methyl-D-erythritol 2,4-cyclic diphosphate(2-) + CMP in the intracellular. 2-Phospho-4-(cytidine 5'-diphospho)-2-C-methyl-D-erythritol CMP-lyase (cyclizing) (EC 4.6.1.12), encoded by MetaCyc_GH20_820_MONOMER.
- H(+) + pyruvate + D-glyceraldehyde 3-phosphate ⇌ CO(2) + 1-deoxy-D-xylulose 5-phosphate(2-) in the intracellular. 1-Deoxy-D-xylulose-5-phosphate pyruvate-lyase (carboxylating) (EC 2.2.1.7), no gene assigned.